# Biosynthesis of secondary metabolites - Erythranthe guttata (spotted monkey flower) (part 1 of 5)
KEGG pathway egt01110
Organism: Erythranthe guttata (spotted monkey flower) (Eukaryotes > Plants > Eudicots > Lopseed family)
Projected from a reference pathway through KEGG orthologs, so not all of it need apply to this organism.
Class: Pathway map

[Phytosterol biosynthesis, squalene 2,3-epoxide => campesterol/sitosterol (module M00917, complete in this genome)]
(1) (S)-2,3-Epoxysqualene <=> Cycloartenol (R03200, EC 5.4.99.8). Catalysed by cycloartenol synthase: 105969968, 105969969, 105970930, 105973538.
(2) Cycloartenol <=> 24-Methylidenecycloartanol. Cycloartenol + S-Adenosyl-L-methionine <=> 24-Methylidenecycloartanol + S-Adenosyl-L-homocysteine (R07481, EC 2.1.1.41). Catalysed by sterol 24-C-methyltransferase: SMT1 (105969542).
(3) 24-Methylidenecycloartanol <=> 3beta-Hydroxy-4beta,14alpha-dimethyl-9beta,19-cyclo-5alpha-ergost-24(24(1))-en-4alpha-carboxylate. 24-Methylidenecycloartanol + 6 Ferrocytochrome b5 + 3 Oxygen + 6 H+ <=> 3beta-Hydroxy-4beta,14alpha-dimethyl-9beta,19-cyclo-5alpha-ergost-24(24(1))-en-4alpha-carboxylate + 6 Ferricytochrome b5 + 4 H2O (R12377, EC 1.14.18.10). Catalysed by plant 4,4-dimethylsterol C-4alpha-methyl-monooxygenase: 105965684.
(4) 3beta-Hydroxy-4beta,14alpha-dimethyl-9beta,19-cyclo-5alpha-ergost-24(24(1))-en-4alpha-carboxylate <=> Cycloeucalenone. 3beta-Hydroxy-4beta,14alpha-dimethyl-9beta,19-cyclo-5alpha-ergost-24(24(1))-en-4alpha-carboxylate + NAD+ <=> Cycloeucalenone + NADH + CO2 + H+ (R12371, EC 1.1.1.418). Catalysed by plant 3beta-hydroxysteroid-4alpha-carboxylate 3-dehydrogenase: 105953922, 105967180, 105975202.
(5) Cycloeucalenone <=> Cycloeucalenol. Reaction R12399. No gene is listed for this step.
(6) Cycloeucalenol <=> Obtusifoliol (R03775, EC 5.5.1.9). Catalysed by cycloeucalenol cycloisomerase: CPI1 (105970513).
(7) Obtusifoliol <=> 4alpha-Methyl-5alpha-ergosta-8,14,24(28)-trien-3beta-ol. Obtusifoliol + 3 [Reduced NADPH---hemoprotein reductase] + 3 Oxygen <=> 4alpha-Methyl-5alpha-ergosta-8,14,24(28)-trien-3beta-ol + Formate + 3 [Oxidized NADPH---hemoprotein reductase] + 4 H2O (R05731, EC 1.14.14.154). Catalysed by sterol 14alpha-demethylase: 105957739, 105968057.
(8) 4alpha-Methyl-5alpha-ergosta-8,14,24(28)-trien-3beta-ol <=> 4alpha-Methylfecosterol. 4alpha-Methyl-5alpha-ergosta-8,14,24(28)-trien-3beta-ol + NADPH + H+ <=> 4alpha-Methylfecosterol + NADP+ (R07483, EC 1.3.1.70). Catalysed by Delta14-sterol reductase: FK (105960475).
(9) 4alpha-Methylfecosterol <=> 24-Methylenelophenol (R07484, EC 5.3.3.5). Catalysed by cholestenol Delta-isomerase: HYD1 (105954459).
(10) 24-Methylenelophenol <=> 24-Ethylidenelophenol. S-Adenosyl-L-methionine + 24-Methylenelophenol <=> S-Adenosyl-L-homocysteine + 24-Ethylidenelophenol (R05776, EC 2.1.1.143). Catalysed by 24-methylenesterol C-methyltransferase: 105954649, 105957794.
(11) 24-Ethylidenelophenol <=> 4alpha-Carboxy-stigmasta-7,24(24(1))-dien-3beta-ol. 24-Ethylidenelophenol + 6 Ferrocytochrome b5 + 3 Oxygen + 6 H+ <=> 4alpha-Carboxy-stigmasta-7,24(24(1))-dien-3beta-ol + 6 Ferricytochrome b5 + 4 H2O (R12379, EC 1.14.18.11). Catalysed by plant 4alpha-monomethylsterol monooxygenase: SMO2-1 (105957176).
(12) 4alpha-Carboxy-stigmasta-7,24(24(1))-dien-3beta-ol <=> Avenastenone. 4alpha-Carboxy-stigmasta-7,24(24(1))-dien-3beta-ol + NAD+ <=> Avenastenone + NADH + CO2 + H+ (R12376, EC 1.1.1.418). Catalysed by plant 3beta-hydroxysteroid-4alpha-carboxylate 3-dehydrogenase: 105953922, 105967180, 105975202.
(13) Avenastenone <=> Delta7-Avenasterol. Reaction R12401. No gene is listed for this step.
(14) Delta7-Avenasterol <=> 5-Dehydroavenasterol. Delta7-Avenasterol + 2 Ferrocytochrome b5 + Oxygen + 2 H+ <=> 5-Dehydroavenasterol + 2 Ferricytochrome b5 + 2 H2O (R07486, EC 1.14.19.20). Catalysed by Delta7-sterol 5-desaturase: 105974146, 105976020.
(15) 5-Dehydroavenasterol <=> Isofucosterol (R07487, EC 1.3.1.21). Catalysed by 7-dehydrocholesterol reductase: DWF5 (105975633).
(16) Isofucosterol <=> beta-Sitosterol. Isofucosterol + NADPH + H+ <=> beta-Sitosterol + NADP+ (R07488, EC 1.3.1.-). Catalysed by Delta24-sterol reductase: DWF1 (105948810).
(17) From the product of step 9: 24-Methylenelophenol <=> 3beta-Hydroxyergosta-7,24(24(1))-dien-4alpha-carboxylate. 24-Methylenelophenol + 6 Ferrocytochrome b5 + 3 Oxygen + 6 H+ <=> 3beta-Hydroxyergosta-7,24(24(1))-dien-4alpha-carboxylate + 6 Ferricytochrome b5 + 4 H2O (R12378, EC 1.14.18.11). Catalysed by plant 4alpha-monomethylsterol monooxygenase: SMO2-1.
(18) 3beta-Hydroxyergosta-7,24(24(1))-dien-4alpha-carboxylate <=> Episterone. 3beta-Hydroxyergosta-7,24(24(1))-dien-4alpha-carboxylate + NAD+ <=> Episterone + NADH + CO2 + H+ (R12375, EC 1.1.1.418). Catalysed by plant 3beta-hydroxysteroid-4alpha-carboxylate 3-dehydrogenase: 105953922, 105967180, 105975202.
(19) Episterone <=> Episterol. Reaction R12400. No gene is listed for this step.
(20) Episterol <=> 5-Dehydroepisterol. Episterol + 2 Ferrocytochrome b5 + Oxygen + 2 H+ <=> 5-Dehydroepisterol + 2 Ferricytochrome b5 + 2 H2O (R07491, EC 1.14.19.20). Catalysed by Delta7-sterol 5-desaturase: 105974146, 105976020.
(21) 5-Dehydroepisterol <=> 24-Methylenecholesterol (R07492, EC 1.3.1.21). Catalysed by 7-dehydrocholesterol reductase: DWF5.
(22) 24-Methylenecholesterol <=> Campesterol. 24-Methylenecholesterol + NADPH + H+ <=> Campesterol + NADP+ (R07493, EC 1.3.1.-). Catalysed by Delta24-sterol reductase: DWF1.

[Jasmonic acid biosynthesis (module M00113, complete in this genome)]
(1) (9Z,12Z,15Z)-Octadecatrienoic acid <=> 13(S)-HPOT. (9Z,12Z,15Z)-Octadecatrienoic acid + Oxygen <=> 13(S)-HPOT (R07869, EC 1.13.11.12). Catalysed by lipoxygenase: 105951110, 105951119, 105951128, 105951140, 105951147, 105951166, LOX6 (105970909), 105975909.
(2) 13(S)-HPOT <=> (9Z,15Z)-(13S)-12,13-Epoxyoctadeca-9,11,15-trienoic acid. 13(S)-HPOT <=> (9Z,15Z)-(13S)-12,13-Epoxyoctadeca-9,11,15-trienoic acid + H2O (R07863, EC 4.2.1.92). Catalysed by hydroperoxide dehydratase: 105952067, 105957601, AOS (105958739), 105965535.
(3) (9Z,15Z)-(13S)-12,13-Epoxyoctadeca-9,11,15-trienoic acid <=> (9S,13S,15Z)-12-Oxophyto-10,15-dienoate (R03402, EC 5.3.99.6). Catalysed by allene oxide cyclase: 105965943, 105966076, 105974425.
(4) (9S,13S,15Z)-12-Oxophyto-10,15-dienoate <=> (9S,13S,15Z)-12-Oxo-10,11-dihydrophyto-15-enoate. (9S,13S,15Z)-12-Oxo-10,11-dihydrophyto-15-enoate + NADP+ <=> (9S,13S,15Z)-12-Oxophyto-10,15-dienoate + NADPH + H+ (R03401, EC 1.3.1.42). Catalysed by 12-oxophytodienoic acid reductase: 105960571, 105960572, 105960582, 105960583, 105960584, 105960585, 105960586, 105960587, OPR3 (105970976), 105974400.
(5) (9S,13S,15Z)-12-Oxo-10,11-dihydrophyto-15-enoate <=> OPC8-CoA. ATP + (9S,13S,15Z)-12-Oxo-10,11-dihydrophyto-15-enoate + CoA <=> AMP + Diphosphate + OPC8-CoA (R07887, EC 6.2.1.-). Catalysed by OPC-8:0 CoA ligase 1: 105950746, 105963466.
(6) OPC8-CoA <=> trans-2-Enoyl-OPC8-CoA. OPC8-CoA + FAD <=> trans-2-Enoyl-OPC8-CoA + FADH2 (R07888, EC 1.3.3.6). Catalysed by acyl-CoA oxidase: 105948652, ACX4 (105953104), 105966392, ACX2 (105972947).
(7) trans-2-Enoyl-OPC8-CoA <=> 3-Oxo-OPC8-CoA. 3-Hydroxy-OPC8-CoA <=> trans-2-Enoyl-OPC8-CoA + H2O (R07889, EC 4.2.1.17). Catalysed by enoyl-CoA hydratase/3-hydroxyacyl-CoA dehydrogenase: 105952502, MFP2 (105961081), AIM1 (105962940), 105966448. Alternatively: 3-Hydroxy-OPC8-CoA + NAD+ <=> 3-Oxo-OPC8-CoA + NADH + H+ (R07890, EC 1.1.1.211, 1.1.1.35). Catalysed by enoyl-CoA hydratase/3-hydroxyacyl-CoA dehydrogenase: 105952502, MFP2, AIM1, 105966448.
(8) 3-Oxo-OPC8-CoA <=> OPC6-CoA. OPC6-CoA + Acetyl-CoA <=> CoA + 3-Oxo-OPC8-CoA (R07891, EC 2.3.1.16). Catalysed by acetyl-CoA acyltransferase 1: 105950175, PKT4 (105963094).
(9) OPC6-CoA <=> trans-2-Enoyl-OPC6-CoA. OPC6-CoA + FAD <=> trans-2-Enoyl-OPC6-CoA + FADH2 (R07892, EC 1.3.3.6). Catalysed by acyl-CoA oxidase: 105948652, ACX4, 105966392, ACX2.
(10) trans-2-Enoyl-OPC6-CoA <=> 3-Oxo-OPC6-CoA. 3-Hydroxy-OPC6-CoA <=> trans-2-Enoyl-OPC6-CoA + H2O (R07893, EC 4.2.1.17). Catalysed by enoyl-CoA hydratase/3-hydroxyacyl-CoA dehydrogenase: 105952502, MFP2, AIM1, 105966448. Alternatively: 3-Hydroxy-OPC6-CoA + NAD+ <=> 3-Oxo-OPC6-CoA + NADH + H+ (R07894, EC 1.1.1.211, 1.1.1.35). Catalysed by enoyl-CoA hydratase/3-hydroxyacyl-CoA dehydrogenase: 105952502, MFP2, AIM1, 105966448.
(11) 3-Oxo-OPC6-CoA <=> OPC4-CoA. OPC4-CoA + Acetyl-CoA <=> CoA + 3-Oxo-OPC6-CoA (R07895, EC 2.3.1.16). Catalysed by acetyl-CoA acyltransferase 1: 105950175, PKT4.
(12) OPC4-CoA <=> trans-2-Enoyl-OPC4-CoA. OPC4-CoA + FAD <=> trans-2-Enoyl-OPC4-CoA + FADH2 (R07896, EC 1.3.3.6). Catalysed by acyl-CoA oxidase: 105948652, ACX4, 105966392, ACX2.
(13) trans-2-Enoyl-OPC4-CoA <=> 3-Oxo-OPC4-CoA. 3-Hydroxy-OPC4-CoA <=> trans-2-Enoyl-OPC4-CoA + H2O (R07897, EC 4.2.1.17). Catalysed by enoyl-CoA hydratase/3-hydroxyacyl-CoA dehydrogenase: 105952502, MFP2, AIM1, 105966448. Alternatively: 3-Hydroxy-OPC4-CoA + NAD+ <=> 3-Oxo-OPC4-CoA + NADH + H+ (R07898, EC 1.1.1.211, 1.1.1.35). Catalysed by enoyl-CoA hydratase/3-hydroxyacyl-CoA dehydrogenase: 105952502, MFP2, AIM1, 105966448.
(14) 3-Oxo-OPC4-CoA <=> (+)-7-Isojasmonic acid CoA. (+)-7-Isojasmonic acid CoA + Acetyl-CoA <=> CoA + 3-Oxo-OPC4-CoA (R07899, EC 2.3.1.16). Catalysed by acetyl-CoA acyltransferase 1: 105950175, PKT4.
(15) (+)-7-Isojasmonic acid CoA => (+)-7-Isojasmonic acid. Reaction R07902. No gene is listed for this step.

[Monolignol biosynthesis, phenylalanine/tyrosine => monolignol (module M00039, complete in this genome)]
(1) L-Phenylalanine <=> trans-Cinnamate. L-Phenylalanine <=> trans-Cinnamate + Ammonia (R00697, EC 4.3.1.24). Catalysed by phenylalanine ammonia-lyase: 105955553, PAL1 (105956685), 105961230.
(2) trans-Cinnamate <=> 4-Coumarate. trans-Cinnamate + [Reduced NADPH---hemoprotein reductase] + Oxygen <=> 4-Coumarate + [Oxidized NADPH---hemoprotein reductase] + H2O (R02253, EC 1.14.14.91). Catalysed by trans-cinnamate 4-monooxygenase: 105958605, C4H (105958637), 105958638, 105958639, 105962128.
(3) New starting compound: L-Tyrosine <=> 4-Coumarate. Reaction R00737. No gene is listed for this step.
(4) 4-Coumarate <=> p-Coumaroyl-CoA. ATP + 4-Coumarate + CoA <=> AMP + Diphosphate + p-Coumaroyl-CoA (R01616, EC 6.2.1.12). Catalysed by 4-coumarate--CoA ligase: 105949110, 105951686, 105952315, ACOS5 (105960925), 105961041, 105964102, 105972359, 105973719, 105974121, 105975982, 105977563.
(5) p-Coumaroyl-CoA <=> 4-Hydroxycinnamyl aldehyde. 4-Hydroxycinnamyl aldehyde + CoA + NADP+ <=> p-Coumaroyl-CoA + NADPH + H+ (R01615, EC 1.2.1.44). Catalysed by cinnamoyl-CoA reductase: CCR2 (105972356).
(6) 4-Hydroxycinnamyl aldehyde <=> 4-Coumaryl alcohol. 4-Hydroxycinnamyl aldehyde + NADPH + H+ <=> 4-Coumaryl alcohol + NADP+ (R07437, EC 1.1.1.195). Catalysed by cinnamyl-alcohol dehydrogenase: 105950726, 105957521, 105962417, 105972963; cinnamyl-alcohol dehydrogenase: 105951320, 105973980.
(7) From the product of step 4: p-Coumaroyl-CoA <=> 4-Coumaroylshikimate. p-Coumaroyl-CoA + Shikimate <=> CoA + 4-Coumaroylshikimate (R02416, EC 2.3.1.133). Catalysed by shikimate O-hydroxycinnamoyltransferase: 105950539, 105950543, 105950600, 105950601, 105950615, 105951654, 105953948, 105955258, 105955464, 105958535, 105959093, 105961214, 105961445, 105961466, 105961484, 105961487, 105965863, 105969791, 105969990, 105970266, 105971168, 105971169, 105972227, 105972349, 105972350, 105972397, 105972425, 105972748, 105972757, 105974733, 105975542, 105975699, 105976604, 105976693, 105976699.
(8) 4-Coumaroylshikimate <=> 5-O-Caffeoylshikimic acid. 4-Coumaroylshikimate + [Reduced NADPH---hemoprotein reductase] + Oxygen <=> 5-O-Caffeoylshikimic acid + [Oxidized NADPH---hemoprotein reductase] + H2O (R06582, EC 1.14.14.96). Catalysed by 5-O-(4-coumaroyl)-D-quinate 3'-monooxygenase: 105949334, 105949335, 105951765, 105951768, 105951769, 105963605.
(9) 5-O-Caffeoylshikimic acid <=> Caffeoyl-CoA. 5-O-Caffeoylshikimic acid + CoA <=> Caffeoyl-CoA + Shikimate (R07433, EC 2.3.1.133). Catalysed by shikimate O-hydroxycinnamoyltransferase: 105950539, 105950543, 105950600, 105950601, 105950615, 105951654, 105953948, 105955258, 105955464, 105958535, 105959093, 105961214, 105961445, 105961466, 105961484, 105961487, 105965863, 105969791, 105969990, 105970266, 105971168, 105971169, 105972227, 105972349, 105972350, 105972397, 105972425, 105972748, 105972757, 105974733, 105975542, 105975699, 105976604, 105976693, 105976699.
(10) Caffeoyl-CoA <=> Feruloyl-CoA. S-Adenosyl-L-methionine + Caffeoyl-CoA <=> S-Adenosyl-L-homocysteine + Feruloyl-CoA (R01942, EC 2.1.1.104). Catalysed by caffeoyl-CoA O-methyltransferase: 105952096, 105957548, 105958577, 105965489.
(11) Feruloyl-CoA <=> Coniferyl aldehyde. Coniferyl aldehyde + CoA + NADP+ <=> Feruloyl-CoA + NADPH + H+ (R02193, EC 1.2.1.44). Catalysed by cinnamoyl-CoA reductase: CCR2.
(12) Coniferyl aldehyde <=> Coniferyl alcohol. Coniferyl alcohol + NADP+ <=> Coniferyl aldehyde + NADPH + H+ (R02593, EC 1.1.1.195). Catalysed by cinnamyl-alcohol dehydrogenase: 105950726, 105957521, 105962417, 105972963; cinnamyl-alcohol dehydrogenase: 105951320, 105973980.
(13) From the product of step 11: Coniferyl aldehyde <=> 5-Hydroxyconiferaldehyde. Coniferyl aldehyde + NADPH + H+ + Oxygen <=> 5-Hydroxyconiferaldehyde + NADP+ + H2O (R06572, EC 1.14.13.-). Catalysed by ferulate-5-hydroxylase: 105965341, 105973009.
(14) 5-Hydroxyconiferaldehyde <=> Sinapoyl aldehyde. 5-Hydroxyconiferaldehyde + S-Adenosyl-L-methionine <=> Sinapoyl aldehyde + S-Adenosyl-L-homocysteine (R06576, EC 2.1.1.68). Catalysed by caffeic acid 3-O-methyltransferase / acetylserotonin O-methyltransferase / flavone 3'-O-methyltransferase: 105948694, 105958797, 105959984, OMT1 (105963647), 105964561, 105964570, 105964613, 105964669.
(15) Sinapoyl aldehyde <=> Sinapyl alcohol. Sinapyl alcohol + NADP+ <=> Sinapoyl aldehyde + NADPH + H+ (R03918, EC 1.1.1.195). Catalysed by cinnamyl-alcohol dehydrogenase: 105950726, 105957521, 105962417, 105972963; cinnamyl-alcohol dehydrogenase: 105951320, 105973980.

[Tocopherol/tocotorienol biosynthesis, homogentisate + phytyl/geranylgeranyl-PP => tocopherol/tocotorienol (module M00112, complete in this genome)]
(1) Phytyl diphosphate + Homogentisate <=> 2-Methyl-6-phytylquinol. Phytyl diphosphate + Homogentisate <=> 2-Methyl-6-phytylquinol + Diphosphate + CO2 (R07500, EC 2.5.1.115). Catalysed by homogentisate phytyltransferase / homogentisate geranylgeranyltransferase: HPT1 (105976586).
(2) 2-Methyl-6-phytylquinol <=> 2,3-Dimethyl-5-phytylquinol. 2-Methyl-6-phytylquinol + S-Adenosyl-L-methionine <=> 2,3-Dimethyl-5-phytylquinol + S-Adenosyl-L-homocysteine (R07501, EC 2.1.1.295). Catalysed by MPBQ/MSBQ methyltransferase: APG1 (105952873).
(3) 2,3-Dimethyl-5-phytylquinol <=> gamma-Tocopherol (R07502, EC 5.5.1.24). Catalysed by tocopherol cyclase: VTE1 (105977167).
(4) gamma-Tocopherol <=> alpha-Tocopherol. S-Adenosyl-L-methionine + gamma-Tocopherol <=> S-Adenosyl-L-homocysteine + alpha-Tocopherol (R07236, EC 2.1.1.95). Catalysed by tocopherol O-methyltransferase: G-TMT (105961226).
(5) From the product of step 1: 2-Methyl-6-phytylquinol <=> delta-Tocopherol (R07503, EC 5.5.1.24). Catalysed by tocopherol cyclase: VTE1.
(6) delta-Tocopherol <=> beta-Tocopherol. delta-Tocopherol + S-Adenosyl-L-methionine <=> beta-Tocopherol + S-Adenosyl-L-homocysteine (R07504, EC 2.1.1.95). Catalysed by tocopherol O-methyltransferase: G-TMT.
(7) From the substrate of step 1: Geranylgeranyl diphosphate + Homogentisate <=> 6-Geranylgeranyl-2-methylbenzene-1,4-diol. Geranylgeranyl diphosphate + Homogentisate <=> Diphosphate + 6-Geranylgeranyl-2-methylbenzene-1,4-diol + CO2 (R10708, EC 2.5.1.116). Catalysed by homogentisate phytyltransferase / homogentisate geranylgeranyltransferase: HPT1.
(8) 6-Geranylgeranyl-2-methylbenzene-1,4-diol <=> 6-Geranylgeranyl-2,3-dimethylbenzene-1,4-diol. S-Adenosyl-L-methionine + 6-Geranylgeranyl-2-methylbenzene-1,4-diol <=> S-Adenosyl-L-homocysteine + 6-Geranylgeranyl-2,3-dimethylbenzene-1,4-diol (R10710, EC 2.1.1.295). Catalysed by MPBQ/MSBQ methyltransferase: APG1.
(9) 6-Geranylgeranyl-2,3-dimethylbenzene-1,4-diol <=> gamma-Tocotrienol. gamma-Tocotrienol <=> 6-Geranylgeranyl-2,3-dimethylbenzene-1,4-diol (R10624, EC 5.5.1.24). Catalysed by tocopherol cyclase: VTE1.
(10) gamma-Tocotrienol <=> alpha-Tocotrienol. S-Adenosyl-L-methionine + gamma-Tocotrienol <=> S-Adenosyl-L-homocysteine + alpha-Tocotrienol (R10491, EC 2.1.1.95). Catalysed by tocopherol O-methyltransferase: G-TMT.
(11) From the product of step 7: 6-Geranylgeranyl-2-methylbenzene-1,4-diol <=> delta-Tocotrienol. delta-Tocotrienol <=> 6-Geranylgeranyl-2-methylbenzene-1,4-diol (R10623, EC 5.5.1.24). Catalysed by tocopherol cyclase: VTE1.
(12) delta-Tocotrienol <=> beta-Tocotrienol. S-Adenosyl-L-methionine + delta-Tocotrienol <=> S-Adenosyl-L-homocysteine + beta-Tocotrienol (R10492, EC 2.1.1.95). Catalysed by tocopherol O-methyltransferase: G-TMT.

[Lycopene biosynthesis, geranylgeranyl-PP => lycopene (module M00097, complete in this genome)]
(1) Geranylgeranyl diphosphate <=> Prephytoene diphosphate. 2 Geranylgeranyl diphosphate <=> Diphosphate + Prephytoene diphosphate (R02065, EC 2.5.1.32). Catalysed by 15-cis-phytoene synthase: 105955917, PSY (105961835), 105966799.
(2) Prephytoene diphosphate <=> 15-cis-Phytoene. Prephytoene diphosphate <=> Diphosphate + 15-cis-Phytoene (R04218, EC 2.5.1.32). Catalysed by 15-cis-phytoene synthase: 105955917, PSY, 105966799.
(3) 15-cis-Phytoene <=> 15,9'-dicis-Phytofluene. 15-cis-Phytoene + Plastoquinone <=> 15,9'-dicis-Phytofluene + Plastoquinol (R09653, EC 1.3.5.5). Catalysed by 15-cis-phytoene desaturase: PDS3 (105975735).
(4) 15,9'-dicis-Phytofluene <=> 9,15,9'-tricis-zeta-Carotene. 15,9'-dicis-Phytofluene + Plastoquinone <=> 9,15,9'-tricis-zeta-Carotene + Plastoquinol (R09654, EC 1.3.5.5). Catalysed by 15-cis-phytoene desaturase: PDS3.
(5) 9,15,9'-tricis-zeta-Carotene <=> 9,9'-dicis-zeta-Carotene (R09655, EC 5.2.1.12). Catalysed by zeta-carotene isomerase: Z-ISO (105963175).
(6) 9,9'-dicis-zeta-Carotene <=> 7,9,9'-tricis-Neurosporene. 9,9'-dicis-zeta-Carotene + Quinone <=> 7,9,9'-tricis-Neurosporene + Hydroquinone (R09656, EC 1.3.5.6). Catalysed by zeta-carotene desaturase: 105964808, 105974162, 105974562.
(7) 7,9,9'-tricis-Neurosporene <=> 7,9,7',9'-tetracis-Lycopene. 7,9,9'-tricis-Neurosporene + Quinone <=> 7,9,7',9'-tetracis-Lycopene + Hydroquinone (R09658, EC 1.3.5.6). Catalysed by zeta-carotene desaturase: 105964808, 105974162, 105974562.
(8) 7,9,7',9'-tetracis-Lycopene <=> Lycopene (R07512, EC 5.2.1.13). Catalysed by prolycopene isomerase: CRTISO (105956820).
(9) From the product of step 2: 15-cis-Phytoene <=> all-trans-Phytofluene. Reaction R09692. No gene is listed for this step.
(10) all-trans-Phytofluene <=> all-trans-zeta-Carotene. all-trans-Phytofluene + Acceptor <=> all-trans-zeta-Carotene + Reduced acceptor (R04787, EC 1.3.5.5). Catalysed by 15-cis-phytoene desaturase: PDS3.
(11) all-trans-zeta-Carotene <=> all-trans-Neurosporene. all-trans-zeta-Carotene + Reduced acceptor + Oxygen <=> all-trans-Neurosporene + 2 H2O + Acceptor (R04798, EC 1.3.5.6). Catalysed by zeta-carotene desaturase: 105964808, 105974162, 105974562.
(12) all-trans-Neurosporene <=> Lycopene. all-trans-Neurosporene + Reduced acceptor + Oxygen <=> Lycopene + Acceptor + 2 H2O (R04800, EC 1.3.5.6). Catalysed by zeta-carotene desaturase: 105964808, 105974162, 105974562.

[Valine/isoleucine biosynthesis, pyruvate => valine / 2-oxobutanoate => isoleucine (module M00019, complete in this genome)]
(1) Pyruvate <=> (S)-2-Acetolactate. (S)-2-Acetolactate + CO2 <=> 2 Pyruvate (R00226, EC 2.2.1.6). Catalysed by acetolactate synthase I/II/III large subunit: 105951670, 105974068; acetolactate synthase I/III small subunit: 105950558, VAT1 (105955639), 105959481.
(2) (S)-2-Acetolactate <=> 3-Hydroxy-3-methyl-2-oxobutanoic acid (R05071, EC 1.1.1.86). Catalysed by ketol-acid reductoisomerase: 105955619.
(3) 3-Hydroxy-3-methyl-2-oxobutanoic acid <=> (R)-2,3-Dihydroxy-3-methylbutanoate. (R)-2,3-Dihydroxy-3-methylbutanoate + NADP+ <=> 3-Hydroxy-3-methyl-2-oxobutanoic acid + NADPH + H+ (R04440, EC 1.1.1.86). Catalysed by ketol-acid reductoisomerase: 105955619.
- Alternative to steps 2-3: (S)-2-Acetolactate => (R)-2,3-Dihydroxy-3-methylbutanoate. (R)-2,3-Dihydroxy-3-methylbutanoate + NADP+ <=> (S)-2-Acetolactate + NADPH + H+ (R04439, EC 1.1.1.86). Catalysed by ketol-acid reductoisomerase: 105955619.
(4) (R)-2,3-Dihydroxy-3-methylbutanoate <=> 3-Methyl-2-oxobutanoic acid. (R)-2,3-Dihydroxy-3-methylbutanoate <=> 3-Methyl-2-oxobutanoic acid + H2O (R04441, EC 4.2.1.9). Catalysed by dihydroxy-acid dehydratase: 105963095.
(5) 3-Methyl-2-oxobutanoic acid <=> L-Valine. L-Valine + 2-Oxoglutarate <=> 3-Methyl-2-oxobutanoic acid + L-Glutamate (R01214, EC 2.6.1.42). Catalysed by branched-chain amino acid aminotransferase: 105961569, 105972740, 105973706.
(6) New starting compound: 2-Oxobutanoate <=> (S)-2-Aceto-2-hydroxybutanoate. Pyruvate + 2-Oxobutanoate <=> (S)-2-Aceto-2-hydroxybutanoate + CO2 (R08648, EC 2.2.1.6). Catalysed by acetolactate synthase I/II/III large subunit: 105951670, 105974068; acetolactate synthase I/III small subunit: 105950558, VAT1, 105959481.
(7) (S)-2-Aceto-2-hydroxybutanoate <=> (R)-3-Hydroxy-3-methyl-2-oxopentanoate (R05069, EC 1.1.1.86). Catalysed by ketol-acid reductoisomerase: 105955619.
(8) (R)-3-Hydroxy-3-methyl-2-oxopentanoate <=> (R)-2,3-Dihydroxy-3-methylpentanoate. (R)-2,3-Dihydroxy-3-methylpentanoate + NADP+ <=> (R)-3-Hydroxy-3-methyl-2-oxopentanoate + NADPH + H+ (R05068, EC 1.1.1.86). Catalysed by ketol-acid reductoisomerase: 105955619.
(9) (R)-2,3-Dihydroxy-3-methylpentanoate <=> (S)-3-Methyl-2-oxopentanoic acid. (R)-2,3-Dihydroxy-3-methylpentanoate <=> (S)-3-Methyl-2-oxopentanoic acid + H2O (R05070, EC 4.2.1.9). Catalysed by dihydroxy-acid dehydratase: 105963095.
(10) (S)-3-Methyl-2-oxopentanoic acid <=> L-Isoleucine. L-Isoleucine + 2-Oxoglutarate <=> (S)-3-Methyl-2-oxopentanoic acid + L-Glutamate (R02199, EC 2.6.1.42). Catalysed by branched-chain amino acid aminotransferase: 105961569, 105972740, 105973706.

[Histidine biosynthesis, PRPP => histidine (module M00026, complete in this genome)]
(1) 5-Phospho-alpha-D-ribose 1-diphosphate <=> 1-(5-Phospho-D-ribosyl)-ATP. 1-(5-Phospho-D-ribosyl)-ATP + Diphosphate <=> ATP + 5-Phospho-alpha-D-ribose 1-diphosphate (R01071, EC 2.4.2.17). Catalysed by ATP phosphoribosyltransferase: 105969646, 105970161.
(2) 1-(5-Phospho-D-ribosyl)-ATP <=> Phosphoribosyl-AMP. 1-(5-Phospho-D-ribosyl)-ATP + H2O <=> Phosphoribosyl-AMP + Diphosphate (R04035, EC 3.6.1.31). Catalysed by phosphoribosyl-AMP cyclohydrolase / phosphoribosyl-ATP pyrophosphohydrolase: AT-IE (105950523).
(3) Phosphoribosyl-AMP <=> 5-(5-Phospho-D-ribosylaminoformimino)-1-(5-phosphoribosyl)-imidazole-4-carboxamide. Phosphoribosyl-AMP + H2O <=> 5-(5-Phospho-D-ribosylaminoformimino)-1-(5-phosphoribosyl)-imidazole-4-carboxamide (R04037, EC 3.5.4.19). Catalysed by phosphoribosyl-AMP cyclohydrolase / phosphoribosyl-ATP pyrophosphohydrolase: AT-IE.
(4) 5-(5-Phospho-D-ribosylaminoformimino)-1-(5-phosphoribosyl)-imidazole-4-carboxamide <=> N-(5'-Phospho-D-1'-ribulosylformimino)-5-amino-1-(5''-phospho-D-ribosyl)-4-imidazolecarboxamide (R04640, EC 5.3.1.16). Catalysed by phosphoribosylformimino-5-aminoimidazole carboxamide ribotide isomerase: APG10 (105960091).
(5) N-(5'-Phospho-D-1'-ribulosylformimino)-5-amino-1-(5''-phospho-D-ribosyl)-4-imidazolecarboxamide <=> D-erythro-1-(Imidazol-4-yl)glycerol 3-phosphate. N-(5'-Phospho-D-1'-ribulosylformimino)-5-amino-1-(5''-phospho-D-ribosyl)-4-imidazolecarboxamide + L-Glutamine <=> D-erythro-1-(Imidazol-4-yl)glycerol 3-phosphate + 1-(5'-Phosphoribosyl)-5-amino-4-imidazolecarboxamide + L-Glutamate (R04558, EC 4.3.2.10). Catalysed by imidazole glycerol-phosphate synthase: AT-HF (105968943).
(6) D-erythro-1-(Imidazol-4-yl)glycerol 3-phosphate <=> 3-(Imidazol-4-yl)-2-oxopropyl phosphate. D-erythro-1-(Imidazol-4-yl)glycerol 3-phosphate <=> 3-(Imidazol-4-yl)-2-oxopropyl phosphate + H2O (R03457, EC 4.2.1.19). Catalysed by imidazoleglycerol-phosphate dehydratase: 105961857.
(7) 3-(Imidazol-4-yl)-2-oxopropyl phosphate <=> L-Histidinol phosphate. L-Histidinol phosphate + 2-Oxoglutarate <=> 3-(Imidazol-4-yl)-2-oxopropyl phosphate + L-Glutamate (R03243, EC 2.6.1.9). Catalysed by histidinol-phosphate aminotransferase: 105967662.
(8) L-Histidinol phosphate <=> L-Histidinol. L-Histidinol phosphate + H2O <=> L-Histidinol + Orthophosphate (R03013, EC 3.1.3.15). Catalysed by inositol-phosphate phosphatase / L-galactose 1-phosphate phosphatase / histidinol-phosphatase: IMPL2 (105957671).
(9) L-Histidinol <=> L-Histidinal. L-Histidinol + NAD+ <=> L-Histidinal + NADH + H+ (R03012, EC 1.1.1.23). Catalysed by histidinol dehydrogenase: 105969670, HDH (105969746).
(10) L-Histidinal <=> L-Histidine. L-Histidinal + H2O + NAD+ <=> L-Histidine + NADH + H+ (R01163, EC 1.1.1.23). Catalysed by histidinol dehydrogenase: 105969670, HDH.

[Heme biosynthesis, plants and bacteria, glutamate => heme (module M00121, complete in this genome)]
(1) L-Glutamate <=> L-Glutamyl-tRNA(Glu). tRNA(Glu) + L-Glutamate + ATP <=> L-Glutamyl-tRNA(Glu) + Diphosphate + AMP (R05578, EC 6.1.1.17). Catalysed by glutamyl-tRNA synthetase: ERS (105957837), 105971965, 105978172.
(2) L-Glutamyl-tRNA(Glu) <=> (S)-4-Amino-5-oxopentanoate. L-Glutamyl-tRNA(Glu) + NADPH + H+ <=> (S)-4-Amino-5-oxopentanoate + tRNA(Glu) + NADP+ (R04109, EC 1.2.1.70). Catalysed by glutamyl-tRNA reductase: 105949671, 105959310, 105972634.
(3) (S)-4-Amino-5-oxopentanoate <=> 5-Aminolevulinate. 5-Aminolevulinate <=> (S)-4-Amino-5-oxopentanoate (R02272, EC 5.4.3.8). Catalysed by glutamate-1-semialdehyde 2,1-aminomutase: 105960030, 105973847.
(4) 5-Aminolevulinate <=> Porphobilinogen. 2 5-Aminolevulinate <=> Porphobilinogen + 2 H2O (R00036, EC 4.2.1.24). Catalysed by porphobilinogen synthase: 105974326.
(5) Porphobilinogen <=> Hydroxymethylbilane. 4 Porphobilinogen + H2O <=> Hydroxymethylbilane + 4 Ammonia (R00084, EC 2.5.1.61). Catalysed by hydroxymethylbilane synthase: 105962132, 105968905.
(6) Hydroxymethylbilane <=> Uroporphyrinogen III. Hydroxymethylbilane <=> Uroporphyrinogen III + H2O (R03165, EC 4.2.1.75). Catalysed by uroporphyrinogen-III synthase: 105959198, 105971284.
(7) Uroporphyrinogen III <=> Coproporphyrinogen III. Uroporphyrinogen III <=> Coproporphyrinogen III + 4 CO2 (R03197, EC 4.1.1.37). Catalysed by uroporphyrinogen decarboxylase: HEME2 (105960395), HEME1 (105970410).
(8) Coproporphyrinogen III <=> Protoporphyrinogen IX. Coproporphyrinogen III + Oxygen <=> Protoporphyrinogen IX + 2 CO2 + 2 H2O (R03220, EC 1.3.3.3). Catalysed by coproporphyrinogen III oxidase: 105950852.
(9) Protoporphyrinogen IX <=> Protoporphyrin. Protoporphyrinogen IX + 3 Oxygen <=> Protoporphyrin + 3 Hydrogen peroxide (R03222, EC 1.3.3.4). Catalysed by protoporphyrinogen/coproporphyrinogen III oxidase: PPOX (105955714), HEMG2 (105970302).
(10) Protoporphyrin <=> Heme. Protoporphyrin + Fe2+ <=> Heme + 2 H+ (R00310, EC 4.98.1.1). Catalysed by protoporphyrin/coproporphyrin ferrochelatase: 105967046, 105976865, 105977029.

[Phylloquinone biosynthesis, chorismate (+ phytyl-PP) => phylloquinol (module M00932, complete in this genome)]
(1) Chorismate <=> Isochorismate (R01717, EC 5.4.4.2). Catalysed by menaquinone-specific isochorismate synthase: 105959696, 105959796; isochorismate synthase / 2-succinyl-5-enolpyruvyl-6-hydroxy-3-cyclohexene-1-carboxylate synthase / 2-succinyl-6-hydroxy-2,4-cyclohexadiene-1-carboxylate synthase / o-succinylbenzoate synthase: PHYLLO (105967597).
(2) Isochorismate <=> 2-Succinyl-5-enolpyruvyl-6-hydroxy-3-cyclohexene-1-carboxylate. Isochorismate + 2-Oxoglutarate <=> 2-Succinyl-5-enolpyruvyl-6-hydroxy-3-cyclohexene-1-carboxylate + CO2 (R08165, EC 2.2.1.9). Catalysed by isochorismate synthase / 2-succinyl-5-enolpyruvyl-6-hydroxy-3-cyclohexene-1-carboxylate synthase / 2-succinyl-6-hydroxy-2,4-cyclohexadiene-1-carboxylate synthase / o-succinylbenzoate synthase: PHYLLO.
(3) 2-Succinyl-5-enolpyruvyl-6-hydroxy-3-cyclohexene-1-carboxylate <=> (1R,6R)-6-Hydroxy-2-succinylcyclohexa-2,4-diene-1-carboxylate. 2-Succinyl-5-enolpyruvyl-6-hydroxy-3-cyclohexene-1-carboxylate <=> (1R,6R)-6-Hydroxy-2-succinylcyclohexa-2,4-diene-1-carboxylate + Pyruvate (R08166, EC 4.2.99.20). Catalysed by isochorismate synthase / 2-succinyl-5-enolpyruvyl-6-hydroxy-3-cyclohexene-1-carboxylate synthase / 2-succinyl-6-hydroxy-2,4-cyclohexadiene-1-carboxylate synthase / o-succinylbenzoate synthase: PHYLLO.
(4) (1R,6R)-6-Hydroxy-2-succinylcyclohexa-2,4-diene-1-carboxylate <=> 2-Succinylbenzoate. 2-Succinylbenzoate + H2O <=> (1R,6R)-6-Hydroxy-2-succinylcyclohexa-2,4-diene-1-carboxylate (R04031, EC 4.2.1.113). Catalysed by isochorismate synthase / 2-succinyl-5-enolpyruvyl-6-hydroxy-3-cyclohexene-1-carboxylate synthase / 2-succinyl-6-hydroxy-2,4-cyclohexadiene-1-carboxylate synthase / o-succinylbenzoate synthase: PHYLLO.
(5) 2-Succinylbenzoate <=> 2-Succinylbenzoyl-CoA. ATP + 2-Succinylbenzoate + CoA <=> AMP + Diphosphate + 2-Succinylbenzoyl-CoA (R04030, EC 6.2.1.26). Catalysed by o-succinylbenzoate---CoA ligase: AAE14 (105951334).
(6) 2-Succinylbenzoyl-CoA <=> 1,4-Dihydroxy-2-naphthoyl-CoA. 2-Succinylbenzoyl-CoA <=> 1,4-Dihydroxy-2-naphthoyl-CoA + H2O (R07263, EC 4.1.3.36). Catalysed by naphthoate synthase: ECHID (105974790).
(7) 1,4-Dihydroxy-2-naphthoyl-CoA <=> 1,4-Dihydroxy-2-naphthoate. 1,4-Dihydroxy-2-naphthoyl-CoA + H2O <=> 1,4-Dihydroxy-2-naphthoate + CoA (R07262, EC 3.1.2.28). Catalysed by 1,4-dihydroxy-2-naphthoyl-CoA hydrolase: DHNAT1 (105949294), 105976768.
(8) 1,4-Dihydroxy-2-naphthoate => 2-Carboxy-1,4-naphthoquinone. Reaction R12254. No gene is listed for this step.
(9) 2-Carboxy-1,4-naphthoquinone + Phytyl diphosphate <=> 2-Phytyl-1,4-naphthoquinone. Phytyl diphosphate + 2-Carboxy-1,4-naphthoquinone <=> 2-Phytyl-1,4-naphthoquinone + Diphosphate + CO2 (R12255, EC 2.5.1.130). Catalysed by 2-carboxy-1,4-naphthoquinone phytyltransferase: 105949689, 105969678.
(10) 2-Phytyl-1,4-naphthoquinone <=> Demethylphylloquinol. 2-Phytyl-1,4-naphthoquinone + NADPH + H+ <=> Demethylphylloquinol + NADP+ (R11061, EC 1.6.5.12). Catalysed by demethylphylloquinone reductase: NDC1 (105959868), 105964861.
(11) Demethylphylloquinol <=> Phylloquinol. Demethylphylloquinol + S-Adenosyl-L-methionine <=> Phylloquinol + S-Adenosyl-L-homocysteine (R04994, EC 2.1.1.329). Catalysed by demethylphylloquinol methyltransferase: MENG (105974760).

[Riboflavin biosynthesis, plants and bacteria, GTP => riboflavin/FMN/FAD (module M00125, complete in this genome)]
(1) GTP <=> 2,5-Diamino-6-(5-phospho-D-ribosylamino)pyrimidin-4(3H)-one. GTP + 4 H2O <=> Formate + 2,5-Diamino-6-(5-phospho-D-ribosylamino)pyrimidin-4(3H)-one + 2 Orthophosphate (R00425, EC 3.5.4.25). Catalysed by 3,4-dihydroxy 2-butanone 4-phosphate synthase / GTP cyclohydrolase II: RIBA3 (105949062), 105949638, 105956113.
(2) 2,5-Diamino-6-(5-phospho-D-ribosylamino)pyrimidin-4(3H)-one <=> 5-Amino-6-(5'-phosphoribosylamino)uracil. 2,5-Diamino-6-(5-phospho-D-ribosylamino)pyrimidin-4(3H)-one + H2O <=> 5-Amino-6-(5'-phosphoribosylamino)uracil + Ammonia (R03459, EC 3.5.4.26). Catalysed by diaminohydroxyphosphoribosylaminopyrimidine deaminase / 5-amino-6-(5-phosphoribosylamino)uracil reductase: 105955438, 105963802.
(3) 5-Amino-6-(5'-phosphoribosylamino)uracil <=> 5-Amino-6-(5'-phospho-D-ribitylamino)uracil. 5-Amino-6-(5'-phospho-D-ribitylamino)uracil + NADP+ <=> 5-Amino-6-(5'-phosphoribosylamino)uracil + NADPH + H+ (R03458, EC 1.1.1.193). Catalysed by diaminohydroxyphosphoribosylaminopyrimidine deaminase / 5-amino-6-(5-phosphoribosylamino)uracil reductase: 105955438, 105963802.
(4) 5-Amino-6-(5'-phospho-D-ribitylamino)uracil <=> 5-Amino-6-(1-D-ribitylamino)uracil. 5-Amino-6-(5'-phospho-D-ribitylamino)uracil + H2O <=> 5-Amino-6-(1-D-ribitylamino)uracil + Orthophosphate (R07280, EC 3.1.3.104). Catalysed by FMN hydrolase / 5-amino-6-(5-phospho-D-ribitylamino)uracil phosphatase: FHY1 (105955666); 5-amino-6-(5-phospho-D-ribitylamino)uracil phosphatase: 105956893, 105973807.
(5) New starting compound: D-Ribulose 5-phosphate <=> L-3,4-Dihydroxybutan-2-one 4-phosphate. D-Ribulose 5-phosphate <=> L-3,4-Dihydroxybutan-2-one 4-phosphate + Formate (R07281, EC 4.1.99.12). Catalysed by 3,4-dihydroxy 2-butanone 4-phosphate synthase / GTP cyclohydrolase II: RIBA3, 105949638, 105956113.
(6) 5-Amino-6-(1-D-ribitylamino)uracil + L-3,4-Dihydroxybutan-2-one 4-phosphate <=> 6,7-Dimethyl-8-(D-ribityl)lumazine. 5-Amino-6-(1-D-ribitylamino)uracil + L-3,4-Dihydroxybutan-2-one 4-phosphate <=> 6,7-Dimethyl-8-(D-ribityl)lumazine + 2 H2O + Orthophosphate (R04457, EC 2.5.1.78). Catalysed by 6,7-dimethyl-8-ribityllumazine synthase: COS1 (105961471).
(7) 6,7-Dimethyl-8-(D-ribityl)lumazine <=> Riboflavin. 2 6,7-Dimethyl-8-(D-ribityl)lumazine <=> Riboflavin + 5-Amino-6-(1-D-ribitylamino)uracil (R00066, EC 2.5.1.9). Catalysed by riboflavin synthase: 105974288.
(8) Riboflavin <=> FMN. ATP + Riboflavin <=> ADP + FMN (R00549, EC 2.7.1.26). Catalysed by riboflavin kinase / FMN hydrolase: 105953807, 105959761, 105969181.
(9) FMN <=> FAD. ATP + FMN <=> Diphosphate + FAD (R00161, EC 2.7.7.2). Catalysed by FAD synthetase: 105955747.

[C5 isoprenoid biosynthesis, non-mevalonate pathway (module M00096, complete in this genome)]
(1) D-Glyceraldehyde 3-phosphate + Pyruvate <=> 1-Deoxy-D-xylulose 5-phosphate. Pyruvate + D-Glyceraldehyde 3-phosphate <=> 1-Deoxy-D-xylulose 5-phosphate + CO2 (R05636, EC 2.2.1.7). Catalysed by 1-deoxy-D-xylulose-5-phosphate synthase: 105952319, 105965129, DXPS3 (105975268), CLA1 (105977768).
(2) 1-Deoxy-D-xylulose 5-phosphate <=> 2-C-Methyl-D-erythritol 4-phosphate. 2-C-Methyl-D-erythritol 4-phosphate + NADP+ <=> 1-Deoxy-D-xylulose 5-phosphate + NADPH + H+ (R05688, EC 1.1.1.267). Catalysed by 1-deoxy-D-xylulose-5-phosphate reductoisomerase: 105952224, 105952225.
(3) 2-C-Methyl-D-erythritol 4-phosphate <=> 4-(Cytidine 5'-diphospho)-2-C-methyl-D-erythritol. 2-C-Methyl-D-erythritol 4-phosphate + CTP <=> 4-(Cytidine 5'-diphospho)-2-C-methyl-D-erythritol + Diphosphate (R05633, EC 2.7.7.60). Catalysed by 2-C-methyl-D-erythritol 4-phosphate cytidylyltransferase: ISPD (105962604).
(4) 4-(Cytidine 5'-diphospho)-2-C-methyl-D-erythritol <=> 2-Phospho-4-(cytidine 5'-diphospho)-2-C-methyl-D-erythritol. 4-(Cytidine 5'-diphospho)-2-C-methyl-D-erythritol + ATP <=> 2-Phospho-4-(cytidine 5'-diphospho)-2-C-methyl-D-erythritol + ADP (R05634, EC 2.7.1.148). Catalysed by 4-diphosphocytidyl-2-C-methyl-D-erythritol kinase: 105958995, 105971461.
(5) 2-Phospho-4-(cytidine 5'-diphospho)-2-C-methyl-D-erythritol <=> 2-C-Methyl-D-erythritol 2,4-cyclodiphosphate. 2-Phospho-4-(cytidine 5'-diphospho)-2-C-methyl-D-erythritol <=> 2-C-Methyl-D-erythritol 2,4-cyclodiphosphate + CMP (R05637, EC 4.6.1.12). Catalysed by 2-C-methyl-D-erythritol 2,4-cyclodiphosphate synthase: ISPF (105973818).
(6) 2-C-Methyl-D-erythritol 2,4-cyclodiphosphate <=> 1-Hydroxy-2-methyl-2-butenyl 4-diphosphate. 2-C-Methyl-D-erythritol 2,4-cyclodiphosphate + 2 Reduced ferredoxin <=> 1-Hydroxy-2-methyl-2-butenyl 4-diphosphate + H2O + 2 Oxidized ferredoxin (R08689, EC 1.17.7.1). Catalysed by (E)-4-hydroxy-3-methylbut-2-enyl-diphosphate synthase: HDS (105959139). Alternatively: 1-Hydroxy-2-methyl-2-butenyl 4-diphosphate + H2O + Oxidized flavodoxin <=> 2-C-Methyl-D-erythritol 2,4-cyclodiphosphate + Reduced flavodoxin (R10859, EC 1.17.7.3). Catalysed by (E)-4-hydroxy-3-methylbut-2-enyl-diphosphate synthase: HDS.
(7) 1-Hydroxy-2-methyl-2-butenyl 4-diphosphate <=> Isopentenyl diphosphate. 1-Hydroxy-2-methyl-2-butenyl 4-diphosphate + 2 Reduced ferredoxin + 2 H+ <=> Isopentenyl diphosphate + 2 Oxidized ferredoxin + H2O (R05884, EC 1.17.7.4). Catalysed by 4-hydroxy-3-methylbut-2-en-1-yl diphosphate reductase: HDR (105957612), 105957614.
(8) Isopentenyl diphosphate <=> Dimethylallyl diphosphate (R01123, EC 5.3.3.2). Catalysed by isopentenyl-diphosphate Delta-isomerase: 105955432, 105955607.

[Lysine biosynthesis, DAP aminotransferase pathway, aspartate => lysine (module M00527, complete in this genome)]
(1) L-Aspartate <=> 4-Phospho-L-aspartate. ATP + L-Aspartate <=> ADP + 4-Phospho-L-aspartate (R00480, EC 2.7.2.4). Catalysed by aspartate kinase: 105961074, 105968151; bifunctional aspartokinase / homoserine dehydrogenase 1: 105974279.
